One subsystem of KBase model GCF_000517605.1, a genome-scale metabolic model of Rhizobium leguminosarum bv. trifolii WSM1689: 10 reactions and 20 genes.
The model file names no subsystems; reactions are grouped by the subsystem or pathway that their identifiers have in BiGG, VMH, KEGG or MetaCyc, so a group may be only a fragment of its pathway.

reaction | equation | compartment | EC | gene rule | PMID
(S)-Lactaldehyde:NADP+ oxidoreductase | NADP + L-Lactaldehyde ⇌ NADPH + H+ + 2-Oxopropanal | cytosol | 1.1.1.283, 1.2.1.49 | RLEG3_RS00155 | -
(R)-S-Lactoylglutathione methylglyoxal-lyase (isomerizing) | (R)-S-Lactoylglutathione ⇌ GSH + 2-Oxopropanal | cytosol | 4.4.1.5 | RLEG3_RS02475 and RLEG3_RS00725 and RLEG3_RS08870 | -
(S)-lactaldehyde:NAD+ oxidoreductase | H2O + NAD + L-Lactaldehyde ⇌ NADH + 2 H+ + L-Lactate | cytosol | 1.2.1.-, 1.2.1.21, 1.2.1.22 | (RLEG3_RS15805 and RLEG3_RS20750) or RLEG3_RS26955 or RLEG3_RS17275 | -
(S)-Lactate:ferricytochrome-c 2-oxidoreductase | 2 Cytochrome c3+ + L-Lactate ⇌ Pyruvate + 2 H+ + 2 Cytochrome c2+ | cytosol | 1.1.2.3 | RLEG3_RS08680 and RLEG3_RS00365 and RLEG3_RS15665 | -
ATP:pyruvate,phosphate phosphotransferase | ATP + Phosphate + Pyruvate ⇌ PPi + AMP + Phosphoenolpyruvate + 2 H+ | cytosol | 2.7.9.1 | RLEG3_RS03695 | -
Acetyl phosphate phosphohydrolase | H2O + Acetylphosphate → Phosphate + Acetate + H+ | cytosol | 3.6.1.7 | RLEG3_RS11380 | -
(R)-S-Lactoylglutathione hydrolase | H2O + (R)-S-Lactoylglutathione → GSH + H+ + D-Lactate | cytosol | 3.1.2.6 | RLEG3_RS19695 and RLEG3_RS28130 and RLEG3_RS30975 and RLEG3_RS01455 | -
acetyl-CoA:glyoxylate C-acetyltransferase (thioester-hydrolysing, carboxymethyl-forming) | H2O + Acetyl-CoA + Glyoxalate → CoA + H+ + L-Malate | cytosol | 2.3.3.9, 4.1.3.2 | RLEG3_RS21725 | -
(S)-malate:NAD+ oxidoreductase (decarboxylating) | NAD + L-Malate → NADH + CO2 + Pyruvate | cytosol | 1.1.1.38, 1.1.1.39 | RLEG3_RS11295 | -
(S)-Malate:NADP+ oxidoreductase(oxaloacetate-decarboxylating) | NADP + L-Malate → NADPH + CO2 + Pyruvate | cytosol | 1.1.1.40 | RLEG3_RS00185 | -

Genes: RLEG3_RS00155, RLEG3_RS08680, RLEG3_RS00365, RLEG3_RS15665, RLEG3_RS15805, RLEG3_RS20750, RLEG3_RS26955, RLEG3_RS17275, RLEG3_RS03695, RLEG3_RS11295, RLEG3_RS11380, RLEG3_RS00185, RLEG3_RS19695, RLEG3_RS28130, RLEG3_RS30975, RLEG3_RS01455, RLEG3_RS21725, RLEG3_RS02475, RLEG3_RS00725, RLEG3_RS08870

Subsystem: Pyruvate metabolism